AGORA2 Enterococcus faecalis B2255: Urea cycle
Organism: Enterococcus faecalis B2255
4 reactions and 1 gene.

1. L-Glutamate 5-Semialdehyde Dehydratase (Spontaneous)
   L-Glutamate 5-semialdehyde → 1-Pyrroline-5-carboxylate + H2O + H+  (cytosol)

2. ornithine carbamoyltransferase, EC 2.1.3.3
   Carbamoyl phosphate + Ornithine ⇌ L-citrulline + H+ + phosphate  (cytosol)
   Genes: 1157355.3.143_21.peg

3. Ornithine Decarboxylase, EC 4.1.1.17
   H+ + Ornithine → CO2 + Putrescine  (cytosol)

4. Spermidine Synthase, EC 2.5.1.16
   S-Adenosylmethioninamine + Putrescine → 5-Methylthioadenosine + H+ + Spermidine  (cytosol)